A KEGG organism pathway
Organism: Cellulophaga baltica 18 (Prokaryotes > Bacteria > Bacteroidota > Cellulophaga)
Derived from the reference map by orthology, which does not show that the pathway is active here.

[Reaction sequence 1 (genes listed for only part of it)]
Step 1: Acetyl-CoA + Oxaloacetate <=> Citrate. Citrate + CoA <=> Acetyl-CoA + H2O + Oxaloacetate (R00351, EC 2.3.3.1). Catalysed by citrate synthase: gltA (M666_00865).
Step 2: Citrate <=> cis-Aconitate. Citrate <=> cis-Aconitate + H2O (R01325, EC 4.2.1.3). Catalysed by aconitate hydratase: M666_09490; aconitate hydratase 2 / 2-methylisocitrate dehydratase: M666_09485.
Step 3: cis-Aconitate <=> Isocitrate. Isocitrate <=> cis-Aconitate + H2O (R01900, EC 4.2.1.3). Catalysed by aconitate hydratase: M666_09490; aconitate hydratase 2 / 2-methylisocitrate dehydratase: M666_09485.
Step 4: Isocitrate => Glyoxylate. Reaction R00479. No gene is listed for this step.
Step 5: Acetyl-CoA + Glyoxylate => (S)-Malate. Reaction R00472 or R00473 then R10612. No gene is listed for this step.
Step 6: (S)-Malate <=> Oxaloacetate. (S)-Malate + NAD+ <=> Oxaloacetate + NADH + H+ (R00342, EC 1.1.1.37). Catalysed by malate dehydrogenase: M666_00410.

[Reaction sequence 2 (genes listed for only part of it)]
Step 1: Propanoyl-CoA => (S)-Methylmalonyl-CoA. Reaction R01859. No gene is listed for this step.
Step 2: (S)-Methylmalonyl-CoA => (R)-Methylmalonyl-CoA. (R)-Methylmalonyl-CoA <=> (S)-Methylmalonyl-CoA (R02765, EC 5.1.99.1). Catalysed by methylmalonyl-CoA/ethylmalonyl-CoA epimerase: M666_04740.
Step 3: (R)-Methylmalonyl-CoA <=> Succinyl-CoA (R00833, EC 5.4.99.2). Catalysed by methylmalonyl-CoA mutase: M666_11130, M666_11135.

[Further reactions]
Acetyl-CoA => Acetoacetyl-CoA. 2 Acetyl-CoA <=> CoA + Acetoacetyl-CoA (R00238, EC 2.3.1.9). Catalysed by acetyl-CoA C-acetyltransferase: M666_11665.
(2S)-Ethylmalonyl-CoA <=> (2R)-Ethylmalonyl-CoA (R09979, EC 5.1.99.1). Catalysed by methylmalonyl-CoA/ethylmalonyl-CoA epimerase: M666_04740.
Hydrogen peroxide => Oxygen. 2 Hydrogen peroxide <=> Oxygen + 2 H2O (R00009, EC 1.11.1.6). Catalysed by catalase: katE (M666_14460), M666_11700.
Glycine => L-Serine. 5,10-Methylenetetrahydrofolate + Glycine + H2O <=> Tetrahydrofolate + L-Serine (R00945, EC 2.1.2.1). Catalysed by glycine hydroxymethyltransferase: glyA (M666_14985).
Glycine => Ammonia. Glycine + Tetrahydrofolate + NAD+ <=> 5,10-Methylenetetrahydrofolate + Ammonia + CO2 + NADH + H+ (R01221, EC 1.4.1.27). Catalysed by glycine cleavage system P protein (glycine dehydrogenase): M666_01560; dihydrolipoyl dehydrogenase: M666_14790, M666_11345; glycine cleavage system T protein (aminomethyltransferase): M666_11590; glycine cleavage system H protein: M666_07705.
Glycolaldehyde <=> Glycolate. Glycolaldehyde + NAD+ + H2O <=> Glycolate + NADH + H+ (R01333, EC 1.2.1.21). Catalysed by lactaldehyde dehydrogenase / glycolaldehyde dehydrogenase: M666_09875.
L-Glutamate => L-Glutamine. ATP + L-Glutamate + Ammonia <=> ADP + Orthophosphate + L-Glutamine (R00253, EC 6.3.1.2). Catalysed by glutamine synthetase: M666_19395, M666_19400.
Hydroxypyruvate <=> 2-Hydroxy-3-oxopropanoate (R01394, EC 5.3.1.22). Catalysed by hydroxypyruvate isomerase: M666_10385.
D-Glycerate => 2-Phospho-D-glycerate. D-Glycerate + ATP <=> 2-Phospho-D-glycerate + ADP (R08572, EC 2.7.1.165). Catalysed by glycerate 2-kinase: M666_15730.
Acetate => Acetyl-CoA. ATP + Acetate + CoA <=> AMP + Diphosphate + Acetyl-CoA (R00235, EC 6.2.1.1). Catalysed by acetyl-CoA synthetase: M666_00590, M666_12955.
4-Hydroxy-2-oxoglutarate <=> Pyruvate + Glyoxylate (R00470, EC 4.1.3.42). Catalysed by 2-dehydro-3-deoxyphosphogluconate aldolase / (4S)-4-hydroxy-2-oxoglutarate aldolase: M666_19490, M666_12065.
N-Formylderivatives => Formate. 10-Formyltetrahydrofolate + H2O <=> Formate + Tetrahydrofolate (R00944, EC 3.5.1.10). Catalysed by formyltetrahydrofolate deformylase: M666_19335.

This pathway is Glyoxylate and dicarboxylate metabolism - Cellulophaga baltica 18.
KEGG pathway cbat00630
Class: Metabolism > Carbohydrate metabolism

[Modules complete in this genome]
Glycine cleavage system (M00621)
